34062.31 (emmamglass/Bacterial_Pathogens_GENRE_Database), a genome-scale metabolic model of Faucicola osloensis: subsystems with one or two reactions
The model file names no subsystems; reactions are grouped by the subsystem or pathway that their identifiers have in BiGG, VMH, KEGG or MetaCyc, so a group may be only a fragment of its pathway.
The model names genes by KEGG entries, such as mos:AXE82_03305. These are probably homologs, not this organism's own genes.

cyanate degradation
1. Carbonic acid hydro-lyase, EC 4.2.1.1
   H2CO3 + H+ <=> H2O + CO2  (cytosol)
   Genes: mos:AXE82_03305 or moi:MOVS_01715 or alg:AQULUS_11450

Naphthalene degradation
1. Alcohol:Nad+ Oxidoreductase, EC 1.1.1.1
   (2-Naphthyl)methanol + NAD <=> 2-Naphthaldehyde + NADH + H+  (cytosol)
   Genes: scl:sce0475 or ntn:D5366_07865 or mos:AXE82_00065 or bul:BW21_1944 or mos:AXE82_08300 or ads:FPL17_06590 or reh:H16_B1699 or cuu:BKK79_15640 or pspg:AK823_09560
2. 1-Hydroxymethylnaphthalene:Nad+ Oxidoreductase, EC 1.1.1.1
   1-Naphthalenemethanol + NAD <=> 1-Naphthaldehyde + NADH + H+  (cytosol)
   Genes: scl:sce0475 or ntn:D5366_07865 or mos:AXE82_00065 or bul:BW21_1944 or mos:AXE82_08300 or ads:FPL17_06590 or reh:H16_B1699 or cuu:BKK79_15640 or pspg:AK823_09560

Retinol metabolism
1. Retinol Dehydrogenase, EC 1.1.1.1, 1.1.1.105
   Retinol + NAD <=> Retinal + NADH + H+  (cytosol)
   Genes: scl:sce0475 or mos:AXE82_08300 or ads:FPL17_06590 or reh:H16_B1699 or cuu:BKK79_15640 or pspg:AK823_09560

Tetracycline biosynthesis
1. rxn07131, EC 2.3.1.-
   Malonamoyl-CoA + 8 Malonyl-CoA <=> 18-Carbamoyl-3,5,7,9,11,13,15,17-octaoxo-octadecanoyl-[acp] + 8 CoA + 8 CO2  (cytosol)
   Genes: svi:Svir_33710

Caprolactam degradation
1. N-cyclohexylformamide hydro-lyase, EC 4.2.1.103
   N-Cyclohexylformamide + H+ <=> Cyclohexyl isocyanide + H2O  (cytosol)
   Genes: pseg:D3H65_21020 or tgr:Tgr7_1680
2. epsilon-Caprolactone lactonohydrolase, EC 3.1.1.-, 3.1.1.17
   2-Oxepanone + H2O => 6-Hydroxyhexanoate + H+  (cytosol)
   Genes: aid:CTZ23_00565 or mkm:Mkms_1536 or lmoi:VV02_16325

superpathway of seleno-compound metabolism
1. O3-Acetyl-L-serine acetate-lyase (adding hydrogen sulfide), EC 2.5.1.47
   Selenide + O-Acetyl-L-serine <=> Selenocysteine + Acetate  (cytosol)
   Genes: mos:AXE82_02340 or pfla:Pflav_073950

Phenylpropanoid biosynthesis
1. S-Adenosyl-L-Methionine:Caffeoyl-Coa 3-O-Methyltransferase, EC 2.1.1.104
   5-Hydroxyferuloyl-CoA + S-Adenosyl-L-methionine <=> Sinapoyl-CoA + S-Adenosyl-homocysteine + H+  (cytosol)
   Genes: cfi:Celf_0311

Styrene degradation
1. Acrylamidase, EC 3.5.1.4
   Acrylamide + H2O => Acrylate + NH3  (cytosol)
   Genes: vei:Veis_0353 or lagg:B0E33_10030
2. NIT2 (NITRILASE 2), EC 3.5.5.1
   NH3 + PACT => Benzyl cyanide + 2 H2O + H+  (cytosol)
   Genes: amc:MADE_1001325

Carbon fixation in photosynthetic organisms
1. Transketolase, Putative, EC 2.2.1.1
   D-fructose-6-phosphate + Glyceraldehyde3-phosphate <=> D-Erythrose4-phosphate + D-Xylulose5-phosphate  (cytosol)
   Genes: mos:AXE82_00970
2. Sedoheptulose 1,7-Bisphosphate D-Glyceraldehyde-3-Phosphate-Lyase, EC 4.1.2.-, 4.1.2.13
   Glycerone-phosphate + D-Erythrose4-phosphate <=> Sedoheptulose 1,7-bisphosphate  (cytosol)
   Genes: mos:AXE82_01010

enterobacterial common antigen biosynthesis
1. Udp-N-Acetyl-D-Glucosamine:Undecaprenyl-Phosphate N-Acetyl-D-Glucosamine Phosphotransferase, EC 2.7.8.33
   Undecaprenylphosphate + UDP-N-acetylglucosamine <=> UMP + Undecaprenyl diphospho N-acetyl-glucosamine  (cytosol)
   Genes: gur:Gura_3046

Fluorobenzoate degradation
1. 5-fluoromuconolactone lactonohydrolase, EC 3.1.1.45
   5-Fluoromuconolactone + H2O <=> F- + 2 H+ + Maleylacetate  (cytosol)
   Genes: xba:C7S18_18470 or theu:HPC62_20470
2. 4-fluoromuconolactone lactonohydrolase, EC 3.1.1.45
   4-Fluoromuconolactone + H2O <=> 2 H+ + F- + Maleylacetate  (cytosol)
   Genes: xba:C7S18_18470 or theu:HPC62_20470

Toluene degradation
1. Dienelactone Hydrolase, EC 3.1.1.45
   2-Chloro-5-methyl-cis-dienelactone + H2O <=> 2-Chloro-5-methylmaleylacetate + H+  (cytosol)
   Genes: xba:C7S18_18470 or theu:HPC62_20470
2. Dienelactone Hydrolase, EC 3.1.1.45
   3-Chloro-2-methylmaleylacetate + H+ => 3-Chloro-2-methyldienelactone + H2O  (cytosol)
   Genes: xba:C7S18_18470 or theu:HPC62_20470

Penicillin and cephalosporin biosynthesis
1. Penicillin hydrolase, EC 3.5.2.6
   Penam + H2O <=> Penicilloic acid + H+  (cytosol)
   Genes: mct:MCR_1591

molybdenum cofactor biosynthesis
1. ATP:molybdopterin adenylyltransferase, EC 2.7.7.75
   Molybdopterin + ATP <=> 5'-O-{[({[(5aR,8R,9aR)-2-amino-4-oxo-6-sulfanyl-7-sulfido-3,5,5a,8,9a,10-hexahydro-4H-pyrano[3,2-g]pteridin-8-yl]methoxy}phosphinato)oxy]phosphinato}adenosine + PPi  (cytosol)
   Genes: rpne:NCTC8284_03738 or bbay:A4V04_07180 or mos:AXE82_09195
2. Adenylyl-Molybdopterin:Molybdate Molybdate Transferase (Amp-Forming), EC 2.10.1.1
   Molybdate + 5'-O-{[({[(5aR,8R,9aR)-2-amino-4-oxo-6-sulfanyl-7-sulfido-3,5,5a,8,9a,10-hexahydro-4H-pyrano[3,2-g]pteridin-8-yl]methoxy}phosphinato)oxy]phosphinato}adenosine + H+ <=> Mo-molybdopterin + H2O + AMP  (cytosol)
   Genes: mos:AXE82_06595 or iva:Isova_2221 or aai:AARI_04680

Pentose and glucuronate interconversions
1. 2,5-dioxopentanoate:NADP+ 5-oxidoreductase, EC 1.2.1.26, 1.2.1.3
   2,5-Dioxopentanoate + H2O + NADP <=> NADPH + 2-Oxoglutarate + 2 H+  (cytosol)
   Genes: bxe:Bxe_A0172 or sld:T261_0279

Insect hormone biosynthesis
1. rxn11532
   Farnesal <=> Farnesoic acid  (cytosol)
   Genes: bxe:Bxe_A0172 or sld:T261_0279

Ascorbate and aldarate metabolism
1. D-Glucuronolactone:NAD+ oxidoreductase, EC 1.2.1.3
   Glucurone + 2 H2O + NAD <=> D-Glucarate + NADH + 3 H+  (cytosol)
   Genes: bxe:Bxe_A0172 or sld:T261_0279

beta-alanine biosynthesis II
1. Propionate--Coa Ligase, EC 6.2.1.1, 6.2.1.17
   ATP + CoA + Propionate => PPi + AMP + H+ + Propionyl-CoA  (cytosol)
   Genes: mos:AXE82_08305 or pspg:AK823_05730

D-Alanine metabolism
1. ALAR, EC 5.1.1.1
   L-Alanine <=> D-Alanine  (cytosol)
   Genes: mos:AXE82_02930
2. ALAALAr, EC 6.3.2.4
   ATP + 2 D-Alanine => Ala-Ala + ADP + Phosphate + H+  (cytosol)
   Genes: mos:AXE82_08530

Phosphonate and phosphinate metabolism
1. acetyl-CoA:demethylphosphinothricin N-acetyltransferase, EC 2.3.1.-, 2.3.1.183
   Demethylphosphinothricin + Acetyl-CoA <=> N-Adpt + CoA + H+  (cytosol)
   Genes: mmw:Mmwyl1_0488

Butirosin and neomycin biosynthesis
1. FMNH2:NAD+ oxidoreductase, EC 1.5.1.-, 1.5.1.29, 1.5.1.39
   NAD + FMNH2 <=> NADH + FMN + H+  (cytosol)
   Genes: nzo:SAMEA4504057_1390
2. FMN reductase, EC 1.5.1.-, 1.5.1.29, 1.5.1.38
   NADPH + FMN + H+ <=> NADP + FMNH2  (cytosol)
   Genes: nzo:SAMEA4504057_1390 or mos:AXE82_02365

Sulfur metabolism
1. Phosphoadenylyl-Sulfate Reductase (Thioredoxin), EC 1.8.4.8
   3-phosphoadenylylsulfate + trdrd <=> Adenosine 3-5-bisphosphate + H+ + Sulfite + trdox  (cytosol)
   Genes: pyn:PNA2_0784 or mmr:Mmar10_0344 or mos:AXE82_01650
2. hydrogen-sulfide:flavocytochrome c oxidoreductase, EC 1.8.2.3
   2 Cytochrome c3+ + H2S <=> H+ + S + 2 Cytochrome c2+  (cytosol)
   Genes: tvi:Thivi_1726

Steroid degradation
1. Cholesterol:oxygen oxidoreductase, EC 1.1.3.6
   Cholesterol + O2 => Cholestenone + H2O2  (cytosol)
   Genes: bok:DM82_4050

Kdo transfer to lipid IVA III (Chlamydia)
1. Cmp-3-Deoxy-D-Manno-Oct-2-Ulosonate:(Kdo)2-Lipid Iva 3-Deoxy-D-Manno-Oct-2-Ulosonate Transferase [(2->8) Glycosidic Bond-Forming], EC 2.4.99.14
   CMP-KDO + kdo2-lipid iva <=> Kdo3-lipid IVA + CMP + H+  (cytosol)
   Genes: mos:AXE82_10460

trehalose degradation I (low osmolarity)
1. R06113, EC 3.2.1.122, 3.2.1.93
   H2O + Trehalose 6-phosphate <=> beta-D-Glucose + beta-D-Glucose 6-phosphate  (cytosol)
   Genes: elp:P12B_c3817

Cutin, suberine and wax biosynthesis
1. long-chain-primary-alcohol:NADP+ oxidoreductase (CoA-acylating), EC 1.2.1.-
   Long-chain acyl-CoA + 2 NADPH + 2 H+ <=> 2 NADP + CoA + 1-Alcohol  (cytosol)
   Genes: ndk:I601_3708

Linoleic acid metabolism
1. Phosphatidylcholine 2-acylhydrolase, EC 3.1.1.4
   H2O + Lecithin <=> Linoleate + 2-Lysolecithin  (cytosol)
   Genes: mos:AXE82_03585

pyruvate fermentation to acetate and lactate I
1. Pyruvate Dehydrogenase, EC 1.2.1.-, 1.2.1.M10, 1.2.4.1
   NAD + CoA + Pyruvate <=> NADH + CO2 + Acetyl-CoA  (cytosol)
   Genes: hgi:ABY42_14755 or mos:AXE82_01380 or mos:AXE82_01385

superpathway of cytosolic glycolysis (plants), pyruvate dehydrogenase and TCA cycle
1. 2-Oxoglutarate dehydrogenase complex, EC 1.2.1.M9, 1.2.4.2, 1.8.1.4
   NAD + CoA + 2-Oxoglutarate <=> Succinyl-CoA + NADH + CO2  (cytosol)
   Genes: hgi:ABY42_14755

unsaturated, even numbered fatty acid beta-oxidation
1. Atech2, EC 4.2.1.119, 4.2.1.17, 4.2.1.55
   3-Hydroxybutanoyl-CoA <=> H2O + Crotonyl-CoA  (cytosol)
   Genes: dex:HWD60_13890 or mos:AXE82_04820 or pspg:AK823_06965 or mcht:MCHIJ_42380

Ethylbenzene degradation
1. R05506, EC 2.3.1.-, 2.3.1.16
   Benzoyl acetyl-CoA + CoA <=> Benzoyl-CoA + Acetyl-CoA  (cytosol)
   Genes: mos:AXE82_04475

Lipoic acid metabolism
1. lipoyl-[acp]:protein N6-lipoyltransferase, EC 2.3.1.181
   Apoprotein + Lipoyl-ACP <=> H+ + ACP + Protein N6-(lipoyl)lysine  (cytosol)
   Genes: mos:AXE82_01055
2. octanoyl-[acp]:protein N6-octanoyltransferase, EC 2.3.1.181
   Apoprotein + Octanoyl-ACP <=> Protein N6-(octanoyl)lysine + H+ + ACP  (cytosol)
   Genes: mos:AXE82_01055

superpathway of (Kdo)2-lipid A biosynthesis
1. D-Arabinose-5-Phosphate Aldose-Ketose-Isomerase, EC 5.3.1.13
   D-Ribulose5-phosphate <=> D-Arabinose5-phosphate  (cytosol)
   Genes: mos:AXE82_10340

Sphingolipid metabolism
1. Sphinganine Nadp 3 Oxidoreductase, EC 1.1.1.102
   Sphinganine + NADP <=> 3-Dehydrosphinganine + NADPH + H+  (cytosol)
   Genes: acta:C1701_02845

Butanoate metabolism
1. Poly(R)-Hydroxyalkanoic Acid Synthase, Class I;Acyltransferases, EC 2.3.1.-
   (R)-3-Hydroxybutanoyl-CoA <=> Poly-beta-hydroxybutyrate + CoA  (cytosol)
   Genes: mos:AXE82_09375

acetyl-CoA fermentation to butanoate II
1. (S)-3-Hydroxybutanoyl-CoA:NADP+ oxidoreductase, EC 1.1.1.157, 1.1.1.36
   3-Hydroxybutanoyl-CoA + NADP <=> NADPH + H+ + Acetoacetyl-CoA  (cytosol)
   Genes: mos:AXE82_04700

sulfide oxidation III (persulfide dioxygenase)
1. S-sulfanylglutathione:oxygen oxidoreductase, EC 1.13.11.18
   S-Sulfanylglutathione + H2O + O2 => GSH + H+ + Sulfite  (cytosol)
   Genes: tho:SP60_01605

Zeatin biosynthesis
1. delta2-isopentenyl-diphosphate:tRNA isopentenyltransferase, EC 2.5.1.75
   DMAPP + tRNA <=> tRNA containing 6-isopentenyladenosine + PPi  (cytosol)
   Genes: mos:AXE82_10330

superpathway of chorismate metabolism
1. rxn47399_c, EC 2.6.1.85
   L-Glutamate => L-Glutamine + Chorismate  (cytosol)

holomycin biosynthesis
1. rxn45219_c
   ATP + L-Cysteine + ACP <=> PPi + AMP  (cytosol)

yersiniabactin biosynthesis
1. rxn44229_c
   (salicyl)adenylate + 6 NADPH + 3 S-Adenosyl-L-methionine + 3 H+ + Malonyl-CoA + 3 L-Cysteine <=> Yersiniabactin + 8 H2O + 6 NADP + CoA + AMP  (cytosol)
2. yersiniabactin synthase
   (salicyl)adenylate + NADPH + 3 S-Adenosyl-L-methionine + 8 H+ + Malonyl-CoA + 3 L-Cysteine => Yersiniabactin + 8 H2O + NADP + CoA + AMP + 3 S-Adenosyl-homocysteine  (cytosol)

oleate biosynthesis III (cyanobacteria)
1. glycerol-3-phosphate acyltransferase (C18:0)
   Glycerol-3-phosphate + Stearoyl-[acyl-carrier protein] <=> 1-octadecanoyl-sn-glycerol 3-phosphate + ACP  (cytosol)

lovastatin biosynthesis
1. Acyl-Coa:Malonyl-Coa C-Acyltransferase (Decarboxylating, Oxoacyl- And Enoyl-Reducing, Thioester-Hydrolysing), EC 2.3.1.161
   11 NADPH + S-Adenosyl-L-methionine + Acetyl-CoA + 18 H+ + 8 Malonyl-CoA => 6 H2O + 11 NADP + 9 CoA + 8 CO2 + S-Adenosyl-homocysteine + Dihydromonacolin L  (cytosol)

adenosylcobalamin biosynthesis I (anaerobic)
1. rxn41859_c, EC 4.99.1.3
   Co2+ + Sirohydrochlorin <=> 2 H+  (cytosol)

superpathway of coenzyme A biosynthesis III (mammals)
1. type III pantothenate kinase, EC 2.7.1.33
   ADP + H+ => ATP + PAN  (cytosol)

theobromine biosynthesis II (via xanthine)
1. rxn42052_c
   S-Adenosyl-L-methionine + XAN <=> S-Adenosyl-homocysteine + H+  (cytosol)

archaetidylserine and archaetidylethanolamine biosynthesis
1. rxn45744_c
   16 Oxidized-ferredoxins + (2S)-2,3-bis{[(3R,7R,11R)-3,7,11,15-tetramethylhexadecyl]oxy}propyl phosphate <=> 2,3-Bis-O-(geranylgeranyl)glycerol 1-phosphate + 16 Reduced-ferredoxins + 16 H+  (cytosol)

pyoverdine I biosynthesis
1. rxn42091_c
   2 N5-formyl-N5-hydroxy-L-ornithine + 11 ATP + L-Glutamate + L-Lysine + L-Arginine + 2 L-Serine + L-Tyrosine + 2 L-Threonine + L-2,4-Diaminobutyrate <=> ferribactin + H2O + 11 PPi + 11 AMP + 22 H+  (cytosol)
2. RXN-11126
   2 N5-formyl-N5-hydroxy-L-ornithine + L-Glutamate + L-Lysine + L-Arginine + 2 L-Serine + L-Tyrosine + 2 L-Threonine + L-2,4-Diaminobutyrate <=> ferribactin + 12 H2O  (cytosol)

stearate biosynthesis III (fungi)
1. rxn40849_c
   CoA + Stearoyl-[acyl-carrier protein] <=> strcoa + ACP  (cytosol)